Path2Models BMID000000142598: Butirosin and neomycin biosynthesis
Organism: Streptococcus pneumoniae SPN034156
1 reaction and 1 gene.
The model assigns no subsystems; reactions are grouped by the KEGG pathway of their KEGG reaction, so a group may be only a fragment of its pathway. Arrows are two-way because the pipeline did not curate directions.

reaction | equation | compartment | EC | gene rule | PMID
MNXR2720_i: ATP:D-glucose 6-phosphotransferase | H(+) + beta-D-glucose 6-phosphate(2-) + ADP ⇌ ATP + D-glucopyranose | intracellular | 2.7.1.1, 2.7.1.2 | SPN034156_16620 | -